# Nucleotide metabolism - Pteronotus mesoamericanus (Parnell's mustached bat)
KEGG pathway ppam01232
Organism: Pteronotus mesoamericanus (Parnell's mustached bat) (Eukaryotes > Animals > Mammals > Chiroptera)
Derived from the reference map by orthology, which does not show that the pathway is active here.
Class: Pathway map

[Deoxyribonucleotide biosynthesis, ADP/GDP/CDP/UDP => dATP/dGTP/dCTP/dUTP (module M00053, complete in this genome)]
Step 1: ADP => dADP. dADP + Thioredoxin disulfide + H2O <=> Thioredoxin + ADP (R02017, EC 1.17.4.1). Catalysed by ribonucleoside-diphosphate reductase subunit M1: RRM1 (129076349); ribonucleoside-diphosphate reductase subunit M2: RRM2 (129065337), RRM2B (129084253), 129085518.
Step 2: dADP <=> dATP. ATP + dADP <=> ADP + dATP (R01137, EC 2.7.4.6). Catalysed by nucleoside-diphosphate kinase: 129063725, 129080149, NME1 (129080150), NME4 (129081253), NME7 (129082054), NME3 (129083584), NME6 (129087615), 129087897; adenylate/nucleoside-diphosphate kinase: AK9 (129066906).
Step 3: New starting compound: GDP => dGDP. dGDP + Thioredoxin disulfide + H2O <=> GDP + Thioredoxin (R02019, EC 1.17.4.1). Catalysed by ribonucleoside-diphosphate reductase subunit M1: RRM1; ribonucleoside-diphosphate reductase subunit M2: RRM2, RRM2B, 129085518.
Step 4: dGDP <=> dGTP. ATP + dGDP <=> ADP + dGTP (R01857, EC 2.7.4.6). Catalysed by nucleoside-diphosphate kinase: 129063725, 129080149, NME1, NME4, NME7, NME3, NME6, 129087897; adenylate/nucleoside-diphosphate kinase: AK9.
Step 5: New starting compound: CDP => dCDP. dCDP + Thioredoxin disulfide + H2O <=> Thioredoxin + CDP (R02024, EC 1.17.4.1). Catalysed by ribonucleoside-diphosphate reductase subunit M1: RRM1; ribonucleoside-diphosphate reductase subunit M2: RRM2, RRM2B, 129085518.
Step 6: dCDP <=> dCTP. ATP + dCDP <=> ADP + dCTP (R02326, EC 2.7.4.6). Catalysed by nucleoside-diphosphate kinase: 129063725, 129080149, NME1, NME4, NME7, NME3, NME6, 129087897; adenylate/nucleoside-diphosphate kinase: AK9.
Step 7: New starting compound: UDP <=> dUDP. dUDP + Thioredoxin disulfide + H2O <=> Thioredoxin + UDP (R02018, EC 1.17.4.1). Catalysed by ribonucleoside-diphosphate reductase subunit M1: RRM1; ribonucleoside-diphosphate reductase subunit M2: RRM2, RRM2B, 129085518.
Step 8: dUDP <=> dUTP. ATP + dUDP <=> ADP + dUTP (R02331, EC 2.7.4.6). Catalysed by nucleoside-diphosphate kinase: 129063725, 129080149, NME1, NME4, NME7, NME3, NME6, 129087897; adenylate/nucleoside-diphosphate kinase: AK9.

[Adenine ribonucleotide degradation, AMP => Urate (module M00958, complete in this genome)]
Step 1: AMP => IMP. AMP + H2O <=> IMP + Ammonia (R00181, EC 3.5.4.6). Catalysed by AMP deaminase: AMPD1 (129063937), AMPD2 (129063954), AMPD3 (129078158).
Step 2: IMP => Inosine. IMP + H2O <=> Inosine + Orthophosphate (R01126, EC 3.1.3.5). Catalysed by 5'-nucleotidase: NT5C1B (129067467), NT5M (129068746), NT5C1A (129069336), NT5C2 (129077151), NT5C (129086668); 5'-nucleotidase: NT5E (129067608).
Step 3: From the substrate of step 1: AMP => Adenosine. AMP + H2O <=> Adenosine + Orthophosphate (R00183, EC 3.1.3.5). Catalysed by 5'-nucleotidase: NT5C1B, NT5M, NT5C1A, NT5C2, NT5C; 5'-nucleotidase: NT5E.
Step 4: Adenosine => Inosine. Adenosine + H2O <=> Inosine + Ammonia (R01560, EC 3.5.4.4). Catalysed by adenosine deaminase: ADA (129070677); purine-nucleoside/S-methyl-5'-thioadenosine phosphorylase / adenosine deaminase: LACC1 (129080879); adenosine deaminase CECR1: ADA2 (129081158).
Step 5: Inosine <=> Hypoxanthine. Inosine + Orthophosphate <=> Hypoxanthine + alpha-D-Ribose 1-phosphate (R01863, EC 2.4.2.1). Catalysed by purine-nucleoside phosphorylase: PNP (129064398); purine-nucleoside/S-methyl-5'-thioadenosine phosphorylase / adenosine deaminase: LACC1.
Step 6: Hypoxanthine => Xanthine. Hypoxanthine + NAD+ + H2O <=> Xanthine + NADH + H+ (R01768, EC 1.17.1.4). Catalysed by xanthine dehydrogenase/oxidase: XDH (129066565). Alternatively: Hypoxanthine + Oxygen + H2O <=> Xanthine + Hydrogen peroxide (R01769, EC 1.17.3.2). Catalysed by xanthine dehydrogenase/oxidase: XDH.
Step 7: Xanthine => Urate. Xanthine + NAD+ + H2O <=> Urate + NADH + H+ (R02103, EC 1.17.1.4). Catalysed by xanthine dehydrogenase/oxidase: XDH. Alternatively: Xanthine + H2O + Oxygen <=> Urate + Hydrogen peroxide (R02107, EC 1.17.3.2). Catalysed by xanthine dehydrogenase/oxidase: XDH.

[Pyrimidine deoxyribonucleotide biosynthesis, UDP => dTTP (module M00938, complete in this genome)]
Step 1: UDP <=> dUDP. Reaction R02018 (RRM1, RRM2, RRM2B, 129085518), as in step 7 of module M00053.
Step 2: dUDP <=> dUTP. Reaction R02331 (129063725, 129080149, NME1, NME4, NME7, NME3, NME6, 129087897, AK9), as in step 8 of module M00053.
Step 3: dUTP => dUMP. dUTP + H2O <=> dUMP + Diphosphate (R02100, EC 3.6.1.23). Catalysed by dUTP diphosphatase: DUT (129064269).
Step 4: dUMP => dTMP. dUMP + 5,10-Methylenetetrahydrofolate <=> Dihydrofolate + dTMP (R02101, EC 2.1.1.45). Catalysed by thymidylate synthase: TYMS (129078622).
Step 5: dTMP => dTDP. ATP + dTMP <=> ADP + dTDP (R02094, EC 2.7.4.9). Catalysed by dTMP kinase: DTYMK (129068259).
Step 6: dTDP <=> dTTP. ATP + dTDP <=> ADP + dTTP (R02093, EC 2.7.4.6). Catalysed by nucleoside-diphosphate kinase: 129063725, 129080149, NME1, NME4, NME7, NME3, NME6, 129087897; adenylate/nucleoside-diphosphate kinase: AK9.

[Adenine ribonucleotide biosynthesis, IMP => ADP,ATP (module M00049, complete in this genome)]
Step 1: IMP => N6-(1,2-Dicarboxyethyl)-AMP. GTP + IMP + L-Aspartate <=> GDP + Orthophosphate + N6-(1,2-Dicarboxyethyl)-AMP (R01135, EC 6.3.4.4). Catalysed by adenylosuccinate synthase: ADSS1 (129066230), ADSS2 (129073028).
Step 2: N6-(1,2-Dicarboxyethyl)-AMP => AMP. N6-(1,2-Dicarboxyethyl)-AMP <=> Fumarate + AMP (R01083, EC 4.3.2.2). Catalysed by adenylosuccinate lyase: ADSL (129077843).
Step 3: AMP <=> ADP. ATP + AMP <=> 2 ADP (R00127, EC 2.7.4.3). Catalysed by adenylate kinase: AK5 (129065623), AK7 (129065691), AK2 (129069285), AK4 (129071088), AK8 (129079191), AK1 (129079248); adenylate kinase: AK6 (129074597); adenylate/nucleoside-diphosphate kinase: AK9. Alternatively: Nucleoside triphosphate + AMP <=> NDP + ADP (R00333, EC 2.7.4.10). Catalysed by nucleoside-triphosphate--adenylate kinase: AK3 (129078298), 129083541.
Step 4: ADP <=> ATP. ATP + NDP <=> ADP + Nucleoside triphosphate (R00331, EC 2.7.4.6). Catalysed by nucleoside-diphosphate kinase: 129063725, 129080149, NME1, NME4, NME7, NME3, NME6, 129087897; adenylate/nucleoside-diphosphate kinase: AK9.

[Guanine ribonucleotide biosynthesis, IMP => GDP,GTP (module M00050, complete in this genome)]
Step 1: IMP => Xanthosine 5'-phosphate. IMP + NAD+ + H2O <=> Xanthosine 5'-phosphate + NADH + H+ (R01130, EC 1.1.1.205). Catalysed by IMP dehydrogenase: IMPDH1 (129063402), IMPDH2 (129087750).
Step 2: Xanthosine 5'-phosphate => GMP. ATP + Xanthosine 5'-phosphate + Ammonia <=> AMP + Diphosphate + GMP (R01230, EC 6.3.5.2). Catalysed by GMP synthase (glutamine-hydrolysing): GMPS (129075773). Alternatively: ATP + Xanthosine 5'-phosphate + L-Glutamine + H2O <=> AMP + Diphosphate + GMP + L-Glutamate (R01231, EC 6.3.5.2). Catalysed by GMP synthase (glutamine-hydrolysing): GMPS.
Step 3: GMP <=> GDP. ATP + GMP <=> ADP + GDP (R00332, EC 2.7.4.8). Catalysed by guanylate kinase: GUK1 (129079096).
Step 4: GDP <=> GTP. ATP + GDP <=> ADP + GTP (R00330, EC 2.7.4.6). Catalysed by nucleoside-diphosphate kinase: 129063725, 129080149, NME1, NME4, NME7, NME3, NME6, 129087897; adenylate/nucleoside-diphosphate kinase: AK9.

[Pyrimidine ribonucleotide biosynthesis, UMP => UDP/UTP,CDP/CTP (module M00052, complete in this genome)]
Step 1: UMP <=> UDP. ATP + UMP <=> ADP + UDP (R00158, EC 2.7.4.14). Catalysed by UMP-CMP kinase: CMPK1 (129069996); UMP-CMP kinase 2, mitochondrial: CMPK2 (129065396).
Step 2: UDP <=> UTP. ATP + UDP <=> ADP + UTP (R00156, EC 2.7.4.6). Catalysed by nucleoside-diphosphate kinase: 129063725, 129080149, NME1, NME4, NME7, NME3, NME6, 129087897; adenylate/nucleoside-diphosphate kinase: AK9.
Step 3: UTP => CTP. ATP + UTP + Ammonia <=> ADP + Orthophosphate + CTP (R00571, EC 6.3.4.2). Catalysed by CTP synthase: CTPS1 (129069352), CTPS2 (129076915). Alternatively: ATP + UTP + L-Glutamine + H2O <=> ADP + Orthophosphate + CTP + L-Glutamate (R00573, EC 6.3.4.2). Catalysed by CTP synthase: CTPS1, CTPS2.
Step 4: CTP <=> CDP. ATP + CDP <=> ADP + CTP (R00570, EC 2.7.4.6). Catalysed by nucleoside-diphosphate kinase: 129063725, 129080149, NME1, NME4, NME7, NME3, NME6, 129087897; adenylate/nucleoside-diphosphate kinase: AK9.

[Guanine ribonucleotide degradation, GMP => Urate (module M00959, complete in this genome)]
Step 1: GMP => Guanosine. GMP + H2O <=> Guanosine + Orthophosphate (R01227, EC 3.1.3.5). Catalysed by 5'-nucleotidase: NT5C1B, NT5M, NT5C1A, NT5C2, NT5C; 5'-nucleotidase: NT5E.
Step 2: Guanosine <=> Guanine. Guanosine + Orthophosphate <=> Guanine + alpha-D-Ribose 1-phosphate (R02147, EC 2.4.2.1). Catalysed by purine-nucleoside phosphorylase: PNP; purine-nucleoside/S-methyl-5'-thioadenosine phosphorylase / adenosine deaminase: LACC1.
Step 3: Guanine => Xanthine. Guanine + H2O <=> Xanthine + Ammonia (R01676, EC 3.5.4.3). Catalysed by guanine deaminase: GDA (129078263).
Step 4: Xanthine => Urate. Reaction R02103 (XDH), as in step 7 of module M00958. Alternatively: Reaction R02107 (XDH), as in step 7 of module M00958.

[Further reactions]
ADP => AMP. ADP + H2O <=> AMP + Orthophosphate (R00122, EC 3.6.1.5). Catalysed by apyrase: ENTPD1 (129077067), ENTPD8 (129079507), ENTPD3 (129088460).
Adenine <=> AMP. AMP + Diphosphate <=> Adenine + 5-Phospho-alpha-D-ribose 1-diphosphate (R00190, EC 2.4.2.7). Catalysed by adenine phosphoribosyltransferase: APRT (129083149).
Hypoxanthine => IMP. IMP + Diphosphate <=> Hypoxanthine + 5-Phospho-alpha-D-ribose 1-diphosphate (R01132, EC 2.4.2.8). Catalysed by hypoxanthine phosphoribosyltransferase: HPRT1 (129073379).
GDP => GMP. GDP + H2O <=> GMP + Orthophosphate (R00328, EC 3.6.1.5, 3.6.1.6). Catalysed by apyrase: ENTPD1, ENTPD8, ENTPD3; ectonucleoside triphosphate diphosphohydrolase 5/6: ENTPD5 (129065902), ENTPD6 (129081784); soluble calcium-activated nucleotidase 1: CANT1 (129086491); ectonucleoside triphosphate diphosphohydrolase 4: ENTPD4 (129075018).
GMP => IMP. IMP + Ammonia + NADP+ <=> GMP + NADPH + H+ (R01134, EC 1.7.1.7). Catalysed by GMP reductase: GMPR2 (129074160), GMPR (129085490).
Deoxyguanosine => dGMP. ATP + Deoxyguanosine <=> ADP + dGMP (R01967, EC 2.7.1.113). Catalysed by deoxycitidine/deoxyadenosine/deoxyguanosine kinase: DCK (129083782); deoxyguanosine kinase: DGUOK (129086803).
dGMP => Deoxyguanosine. dGMP + H2O <=> Deoxyguanosine + Orthophosphate (R01968, EC 3.1.3.5, 3.1.3.89). Catalysed by 5'-nucleotidase: NT5C1B, NT5M, NT5C1A, NT5C2, NT5C; 5'-deoxynucleotidase: HDDC2 (129067754); 5'-nucleotidase: NT5E.
Deoxyguanosine <=> Guanine. Deoxyguanosine + Orthophosphate <=> Guanine + 2-Deoxy-D-ribose 1-phosphate (R01969, EC 2.4.2.1). Catalysed by purine-nucleoside phosphorylase: PNP.
Guanine => GMP. GMP + Diphosphate <=> Guanine + 5-Phospho-alpha-D-ribose 1-diphosphate (R01229, EC 2.4.2.8). Catalysed by hypoxanthine phosphoribosyltransferase: HPRT1.
dGMP <=> dGDP. ATP + dGMP <=> ADP + dGDP (R02090, EC 2.7.4.8). Catalysed by guanylate kinase: GUK1.
CDP => CMP. CDP + H2O <=> CMP + Orthophosphate (R00514, EC 3.6.1.5). Catalysed by apyrase: ENTPD1, ENTPD8, ENTPD3.
UMP => Uridine. UMP + H2O <=> Uridine + Orthophosphate (R00963, EC 3.1.3.5). Catalysed by 5'-nucleotidase: NT5C1B, NT5M, NT5C1A, NT5C2, NT5C; 5'-nucleotidase: NT5E.
Uridine => UMP. ATP + Uridine <=> ADP + UMP (R00964, EC 2.7.1.48). Catalysed by uridine kinase: UCKL1 (129073849), 129075525, UCK1 (129079567), UCK2 (129081913).
Uridine => UMP. GTP + Uridine <=> GDP + UMP (R00968, EC 2.7.1.48). Catalysed by uridine kinase: UCKL1, 129075525, UCK1, UCK2.
Uridine <=> Uracil. Uridine + Orthophosphate <=> Uracil + alpha-D-Ribose 1-phosphate (R01876, EC 2.4.2.3). Catalysed by uridine phosphorylase: UPP2 (129061880), UPP1 (129068854).
CMP => Cytidine. CMP + H2O <=> Cytidine + Orthophosphate (R00511, EC 3.1.3.5, 3.1.3.91). Catalysed by 5'-nucleotidase: NT5C1B, NT5M, NT5C1A, NT5C2, NT5C; 5'-nucleotidase: NT5E; 7-methylguanosine nucleotidase: NT5C3A (129068899), NT5C3B (129086961).
Cytidine => CMP. ATP + Cytidine <=> ADP + CMP (R00513, EC 2.7.1.48). Catalysed by uridine kinase: UCKL1, 129075525, UCK1, UCK2.
CMP <=> CDP. ATP + CMP <=> ADP + CDP (R00512, EC 2.7.4.14). Catalysed by UMP-CMP kinase: CMPK1; UMP-CMP kinase 2, mitochondrial: CMPK2.
Cytidine => CMP. GTP + Cytidine <=> GDP + CMP (R00517, EC 2.7.1.48). Catalysed by uridine kinase: UCKL1, 129075525, UCK1, UCK2.
Cytidine => Uridine. Cytidine + H2O <=> Uridine + Ammonia (R01878, EC 3.5.4.5). Catalysed by cytidine deaminase: CDA (129068964).
dCTP => dCMP. dCTP + H2O <=> dCMP + Diphosphate (R01668, EC 3.6.1.12). Catalysed by dCTP diphosphatase: DCTPP1 (129078046).
dCMP => dUMP. dCMP + H2O <=> dUMP + Ammonia (R01663, EC 3.5.4.12). Catalysed by dCMP deaminase: DCTD (129064708).
dUMP => dUDP. ATP + dUMP <=> ADP + dUDP (R02098, EC 2.7.4.9). Catalysed by dTMP kinase: DTYMK.
dUMP => Deoxyuridine. dUMP + H2O <=> Deoxyuridine + Orthophosphate (R02102, EC 3.1.3.5, 3.1.3.89). Catalysed by 5'-nucleotidase: NT5C1B, NT5M, NT5C1A, NT5C2, NT5C; 5'-deoxynucleotidase: HDDC2; 5'-nucleotidase: NT5E.
Deoxyuridine => dUMP. ATP + Deoxyuridine <=> ADP + dUMP (R02099, EC 2.7.1.21). Catalysed by thymidine kinase: TK2 (129075289), TK1 (129086566).
dCMP => Deoxycytidine. dCMP + H2O <=> Deoxycytidine + Orthophosphate (R01664, EC 3.1.3.5, 3.1.3.89). Catalysed by 5'-nucleotidase: NT5C1B, NT5M, NT5C1A, NT5C2, NT5C; 5'-deoxynucleotidase: HDDC2; 5'-nucleotidase: NT5E.
Deoxycytidine => dCMP. ATP + Deoxycytidine <=> ADP + dCMP (R01666, EC 2.7.1.74). Catalysed by deoxycitidine/deoxyadenosine/deoxyguanosine kinase: DCK.
dCMP <=> dCDP. ATP + dCMP <=> ADP + dCDP (R01665, EC 2.7.4.14). Catalysed by UMP-CMP kinase: CMPK1; UMP-CMP kinase 2, mitochondrial: CMPK2.
Deoxycytidine => Deoxyuridine. Deoxycytidine + H2O <=> Deoxyuridine + Ammonia (R02485, EC 3.5.4.5). Catalysed by cytidine deaminase: CDA.
dTMP => Thymidine. dTMP + H2O <=> Thymidine + Orthophosphate (R01569, EC 3.1.3.5, 3.1.3.89). Catalysed by 5'-nucleotidase: NT5C1B, NT5M, NT5C1A, NT5C2, NT5C; 5'-deoxynucleotidase: HDDC2; 5'-nucleotidase: NT5E.
Thymidine => dTMP. ATP + Thymidine <=> ADP + dTMP (R01567, EC 2.7.1.21). Catalysed by thymidine kinase: TK2, TK1.
Thymidine <=> Thymine. Thymidine + Orthophosphate <=> Thymine + 2-Deoxy-D-ribose 1-phosphate (R01570, EC 2.4.2.4). Catalysed by thymidine phosphorylase: TYMP (129068308).
dTDP => dTMP. dTDP + H2O <=> dTMP + Orthophosphate (R02092, EC 3.6.1.5). Catalysed by apyrase: ENTPD1, ENTPD8, ENTPD3.
dTTP => dTDP. dTTP + H2O <=> dTDP + Orthophosphate (R02095, EC 3.6.1.5). Catalysed by apyrase: ENTPD1, ENTPD8, ENTPD3.
dTTP => dTMP. dTTP + H2O <=> dTMP + Diphosphate (R11323, EC 3.6.1.9, 3.6.1.-). Catalysed by ectonucleotide pyrophosphatase/phosphodiesterase family member 1/3: ENPP3 (129067777), ENPP1 (129067778); putative bifunctional nucleoside triphosphate pyrophosphatase / methyltransferase: ASMTL (129079752).
Adenosine <=> AMP. ATP + Adenosine <=> ADP + AMP (R00185, EC 2.7.1.20). Catalysed by adenosine kinase: ADK (129069860).
Adenosine <=> Adenine. Adenosine + Orthophosphate <=> Adenine + alpha-D-Ribose 1-phosphate (R01561, EC 2.4.2.1). Catalysed by purine-nucleoside phosphorylase: PNP; purine-nucleoside/S-methyl-5'-thioadenosine phosphorylase / adenosine deaminase: LACC1.
Xanthine => Xanthosine 5'-phosphate. Xanthosine 5'-phosphate + Diphosphate <=> Xanthine + 5-Phospho-alpha-D-ribose 1-diphosphate (R02142, EC 2.4.2.8). Catalysed by hypoxanthine phosphoribosyltransferase: HPRT1.
Xanthosine 5'-phosphate => Xanthosine. Xanthosine 5'-phosphate + H2O <=> Xanthosine + Orthophosphate (R02719, EC 3.1.3.5). Catalysed by 5'-nucleotidase: NT5C1B, NT5M, NT5C1A, NT5C2, NT5C; 5'-nucleotidase: NT5E.
Xanthosine <=> Xanthine. Xanthosine + Orthophosphate <=> Xanthine + alpha-D-Ribose 1-phosphate (R02297, EC 2.4.2.1). Catalysed by purine-nucleoside phosphorylase: PNP.
ATP => ADP. ATP + H2O <=> ADP + Orthophosphate (R00086, EC 3.6.1.15, 3.6.1.5, 3.6.1.-). Catalysed by adenosinetriphosphatase: ENTPD2 (129079522); apyrase: ENTPD1, ENTPD8, ENTPD3; nucleoside-triphosphatase: NTPCR (129072902).
ATP => AMP. ATP + H2O <=> AMP + Diphosphate (R00087, EC 3.6.1.9). Catalysed by ectonucleotide pyrophosphatase/phosphodiesterase family member 1/3: ENPP3, ENPP1.
GTP => GDP. GTP + H2O <=> GDP + Orthophosphate (R00335, EC 3.6.1.5). Catalysed by apyrase: ENTPD1, ENTPD8, ENTPD3.
GTP => GMP. GTP + H2O <=> GMP + Diphosphate (R00426, EC 3.6.1.9). Catalysed by ectonucleotide pyrophosphatase/phosphodiesterase family member 1/3: ENPP3, ENPP1.
UTP => UDP. UTP + H2O <=> UDP + Orthophosphate (R00159, EC 3.6.1.5). Catalysed by apyrase: ENTPD1, ENTPD8, ENTPD3.
UTP => UMP. UTP + H2O <=> UMP + Diphosphate (R00662, EC 3.6.1.9, 3.6.1.-). Catalysed by ectonucleotide pyrophosphatase/phosphodiesterase family member 1/3: ENPP3, ENPP1; putative bifunctional nucleoside triphosphate pyrophosphatase / methyltransferase: ASMTL.
CTP => CMP. CTP + H2O <=> CMP + Diphosphate (R00515, EC 3.6.1.9, 3.6.1.-). Catalysed by ectonucleotide pyrophosphatase/phosphodiesterase family member 1/3: ENPP3, ENPP1; putative bifunctional nucleoside triphosphate pyrophosphatase / methyltransferase: ASMTL.
CTP => CDP. CTP + H2O <=> CDP + Orthophosphate (R00569, EC 3.6.1.5). Catalysed by apyrase: ENTPD1, ENTPD8, ENTPD3.
XTP => Xanthosine 5'-phosphate. XTP + H2O <=> Xanthosine 5'-phosphate + Diphosphate (R02720, EC 3.6.1.66). Catalysed by XTP/dITP diphosphohydrolase: ITPA (129070518).
dIDP <=> dITP. ATP + dIDP <=> ADP + dITP (R03530, EC 2.7.4.6). Catalysed by nucleoside-diphosphate kinase: 129063725, 129080149, NME1, NME4, NME7, NME3, NME6, 129087897; adenylate/nucleoside-diphosphate kinase: AK9.
dITP => 2'-Deoxyinosine 5'-phosphate. dITP + H2O <=> 2'-Deoxyinosine 5'-phosphate + Diphosphate (R03531, EC 3.6.1.66). Catalysed by XTP/dITP diphosphohydrolase: ITPA.
2'-Deoxyinosine 5'-phosphate => Deoxyinosine. 2'-Deoxyinosine 5'-phosphate + H2O <=> Deoxyinosine + Orthophosphate (R12958, EC 3.1.3.5, 3.1.3.89). Catalysed by 5'-nucleotidase: NT5C1B, NT5M, NT5C1A, NT5C2, NT5C; 5'-deoxynucleotidase: HDDC2; 5'-nucleotidase: NT5E.
Deoxyinosine <=> Hypoxanthine. Deoxyinosine + Orthophosphate <=> Hypoxanthine + 2-Deoxy-D-ribose 1-phosphate (R02748, EC 2.4.2.1). Catalysed by purine-nucleoside phosphorylase: PNP.
dIDP => 2'-Deoxyinosine 5'-phosphate. dIDP + H2O <=> 2'-Deoxyinosine 5'-phosphate + Orthophosphate (R10235, EC 3.6.1.64). Catalysed by U8 snoRNA-decapping enzyme: NUDT16 (129088028).
ITP => IDP. ITP + H2O <=> IDP + Orthophosphate (R00719, EC 3.6.1.5). Catalysed by apyrase: ENTPD1, ENTPD8, ENTPD3.
IDP <=> ITP. ATP + IDP <=> ADP + ITP (R00722, EC 2.7.4.6). Catalysed by nucleoside-diphosphate kinase: 129063725, 129080149, NME1, NME4, NME7, NME3, NME6, 129087897; adenylate/nucleoside-diphosphate kinase: AK9.
IDP => IMP. IDP + H2O <=> IMP + Orthophosphate (R00961, EC 3.6.1.5, 3.6.1.6, 3.6.1.64). Catalysed by apyrase: ENTPD1, ENTPD8, ENTPD3; ectonucleoside triphosphate diphosphohydrolase 5/6: ENTPD5, ENTPD6; soluble calcium-activated nucleotidase 1: CANT1; ectonucleoside triphosphate diphosphohydrolase 4: ENTPD4; U8 snoRNA-decapping enzyme: NUDT16.
dAMP <=> dADP. ATP + dAMP <=> ADP + dADP (R01547, EC 2.7.4.3). Catalysed by adenylate kinase: AK5, AK7, AK2, AK4, AK8, AK1; adenylate kinase: AK6; adenylate/nucleoside-diphosphate kinase: AK9.
dAMP => Deoxyadenosine. dAMP + H2O <=> Deoxyadenosine + Orthophosphate (R02088, EC 3.1.3.5, 3.1.3.89). Catalysed by 5'-nucleotidase: NT5C1B, NT5M, NT5C1A, NT5C2, NT5C; 5'-deoxynucleotidase: HDDC2; 5'-nucleotidase: NT5E.
Deoxyadenosine => dAMP. ATP + Deoxyadenosine <=> ADP + dAMP (R02089, EC 2.7.1.76). Catalysed by deoxycitidine/deoxyadenosine/deoxyguanosine kinase: DCK.
Deoxyadenosine => Deoxyinosine. Deoxyadenosine + H2O <=> Deoxyinosine + Ammonia (R02556, EC 3.5.4.4). Catalysed by adenosine deaminase: ADA; adenosine deaminase CECR1: ADA2.
Deoxyadenosine <=> Adenine. Deoxyadenosine + Orthophosphate <=> Adenine + 2-Deoxy-D-ribose 1-phosphate (R02557, EC 2.4.2.1). Catalysed by purine-nucleoside phosphorylase: PNP.

[Modules complete in this genome]
Adenine ribonucleotide biosynthesis, IMP => ADP,ATP (M00049)
Guanine ribonucleotide biosynthesis, IMP => GDP,GTP (M00050)
Pyrimidine ribonucleotide biosynthesis, UMP => UDP/UTP,CDP/CTP (M00052)
Deoxyribonucleotide biosynthesis, ADP/GDP/CDP/UDP => dATP/dGTP/dCTP/dUTP (M00053)
Pyrimidine deoxyribonucleotide biosynthesis, UDP => dTTP (M00938)
Guanine ribonucleotide degradation, GMP => Urate (M00959)
Adenine ribonucleotide degradation, AMP => Urate (M00958)
